De Novo Triacylglycerol Biosynthesis TG(20:3(8Z,11Z,14Z)/20:3(8Z,11Z,14Z)/22:1(13Z)) (SMP0067954, PW068964)

Organism: Mus musculus
Category: Metabolite Pathway / Metabolic

Description
A triglyceride (TG, triacylglycerol, TAG, or triacylglyceride) is an ester derived from glycerol and three fatty acids. Triglycerides are the main constituents of body fat in humans and other animals, as well as vegetable fat. They are also present in the blood to enable the bidirectional transference of adipose fat and blood glucose from the liver, and are a major component of human skin oils (Wikipedia). De novo biosynthesis of triglycerides is also known as the phosphatidic acid pathway, and it is mainly associated with the liver and adipose tissue. All membrane-localized enzymes are coloured dark green in the image. First, dihydroxyacetone phosphate (or glycerone phosphate) from glycolysis is used by the cytosolic enzyme glycerol-3-phosphate dehydrogenase [NAD(+)] to synthesize sn-glycerol 3-phosphate. Second, the mitochondrial outer membrane enzyme glycerol-3-phosphate acyltransferase esterifies an acyl-group to the sn-1 position of sn-glycerol 3-phosphate to form 1-acyl-sn-glycerol 3-phosphate (lysophosphatidic acid or LPA). The next three steps are localized to the endoplasmic reticulum membrane. The enzyme 1-acyl-sn-glycerol-3-phosphate acyltransferase converts LPA into phosphatidic acid (1,2-diacyl-sn-glycerol 3-phosphate) by esterifying an acyl-group to the sn-2 position of the glycerol backbone. Next, magnesium-dependent phosphatidate phosphatase catalyzes the conversion of phosphatidic acid into diacylglycerol. Last, the enzyme diacylglycerol O-acyltransferase synthesizes triacylglycerol from diacylglycerol and a fatty acyl-CoA.

Reactions
1. NADH + Dihydroxyacetone phosphate + Hydrogen Ion => NAD + Glycerol 3-phosphate; enzyme: Glycerol-3-phosphate dehydrogenase [NAD(+)], cytoplasmic (Gpd1)
2. Dihomo-gamma-Linolenoyl-CoA + Glycerol 3-phosphate => Coenzyme A + LPA(20:3(8Z,11Z,14Z)/0:0); enzyme: Glycerol-3-phosphate acyltransferase 1, mitochondrial (Gpam)
3. Transport: LPA(20:3(8Z,11Z,14Z)/0:0) [Mitochondrial Outer Membrane] => LPA(20:3(8Z,11Z,14Z)/0:0) [Endoplasmic Reticulum Membrane]
4. Dihomo-gamma-Linolenoyl-CoA + LPA(20:3(8Z,11Z,14Z)/0:0) => Coenzyme A + PA(20:3(8Z,11Z,14Z)/20:3(8Z,11Z,14Z)); enzyme: 1-acyl-sn-glycerol-3-phosphate acyltransferase beta (Agpat2)
5. Water + PA(20:3(8Z,11Z,14Z)/20:3(8Z,11Z,14Z)) => DG(20:3(8Z,11Z,14Z)/20:3(8Z,11Z,14Z)/0:0) + Phosphate; enzyme: Phosphatidate phosphatase LPIN1 (Lpin1)
6. DG(20:3(8Z,11Z,14Z)/20:3(8Z,11Z,14Z)/0:0) + Erucoyl-CoA => Coenzyme A + TG(20:3(8Z,11Z,14Z)/20:3(8Z,11Z,14Z)/22:1(13Z)); enzyme: Diacylglycerol O-acyltransferase 1 (Dgat1)

Linked pathways
Glycolysis via Dihydroxyacetone phosphate

Proteins
Diacylglycerol O-acyltransferase 1 (Dgat1, Q9Z2A7); Glycerol-3-phosphate acyltransferase 1, mitochondrial (Gpam, Q61586); Phosphatidate phosphatase LPIN1 (Lpin1, Q91ZP3); 1-acyl-sn-glycerol-3-phosphate acyltransferase beta (Agpat2, Q8K3K7); Glycerol-3-phosphate dehydrogenase [NAD(+)], cytoplasmic (Gpd1, P13707)

Metabolites
Coenzyme A; DG(20:3(8Z,11Z,14Z)/20:3(8Z,11Z,14Z)/0:0); Dihomo-gamma-Linolenoyl-CoA; Dihydroxyacetone phosphate; Erucoyl-CoA; Glycerol 3-phosphate; Hydrogen Ion; LPA(20:3(8Z,11Z,14Z)/0:0); NAD; NADH; PA(20:3(8Z,11Z,14Z)/20:3(8Z,11Z,14Z)); Phosphate; TG(20:3(8Z,11Z,14Z)/20:3(8Z,11Z,14Z)/22:1(13Z)); Water

References
PMID 8944226, PMID 3027100, PMID 3755721, PMID 3015943, PMID 11792863, PMID 11138012, PMID 16141072